Pyrimidine metabolism in Arabidopsis thaliana
Subsystem of manualGapfilling (sysbiolux/ISB705MetabolicNetworkModeling), a genome-scale metabolic model of Arabidopsis thaliana. It holds 73 reactions and 26 genes.

- ATP_c + UDP <-> ADP_c + UTP_c in the unknownCompartment3. nucleoside diphosphate kinase 1 (NDK1), encoded by AT4G23900 or NDPK2 [AT5G63310]. GENE_LIST: AT4G23900 AT5G63310
Gene Name:
Enzyme Name: nucleoside diphosphate kinase 1 (NDK1)
EC: 2.7.4.6
- ATP_c + CDP <-> ADP_c + CTP_c in the unknownCompartment3. nucleoside diphosphate kinase 1 (NDK1), encoded by AT4G23900 or NDPK2 [AT5G63310]. GENE_LIST: AT4G23900 AT5G63310
Gene Name:
Enzyme Name: nucleoside diphosphate kinase 1 (NDK1)
EC: 2.7.4.6
- ATP_c + dTDP <-> ADP_c + dTTP_c in the unknownCompartment3. nucleoside diphosphate kinase 1 (NDK1), encoded by AT4G23900 or NDPK2 [AT5G63310]. GENE_LIST: AT4G23900 AT5G63310
Gene Name:
Enzyme Name: nucleoside diphosphate kinase 1 (NDK1)
EC: 2.7.4.6
- ATP_c + dTMP <-> ADP_c + dTDP in the unknownCompartment3. thymidylate kinase - like protein, no gene assigned. GENE_LIST:
Gene Name:
Enzyme Name: thymidylate kinase - like protein
EC: 2.7.4.12 2.7.4.9
- ATP_c + dUMP <-> ADP_c + dUDP in the unknownCompartment3. thymidylate kinase - like protein, no gene assigned. GENE_LIST:
Gene Name:
Enzyme Name: thymidylate kinase - like protein
EC: 2.7.4.4 2.7.4.9
- ATP_c + dCDP <-> ADP_c + dCTP_c in the unknownCompartment3. nucleoside diphosphate kinase 1 (NDK1), encoded by AT4G23900 or NDPK2 [AT5G63310]. GENE_LIST: AT4G23900 AT5G63310
Gene Name:
Enzyme Name: nucleoside diphosphate kinase 1 (NDK1)
EC: 2.7.4.6
- ATP_c + dUDP <-> ADP_c + dUTP in the unknownCompartment3. nucleoside diphosphate kinase 1 (NDK1), encoded by AT4G23900 or NDPK2 [AT5G63310]. GENE_LIST: AT4G23900 AT5G63310
Gene Name:
Enzyme Name: nucleoside diphosphate kinase 1 (NDK1)
EC: 2.7.4.6
- ATP_c + UMP <-> ADP_c + UDP in the unknownCompartment3. ATP:nucleoside-phosphate phosphotransferase, encoded by AT3G18680 or PYR6 [AT5G26667]. GENE_LIST: AT3G18680 AT5G26667
Gene Name:
Enzyme Name: ATP:nucleoside-phosphate phosphotransferase
EC: 2.7.4.14 2.7.4.22 REDRAFT_103322 ADK5; adenylate kinase 5  [SP:A8IZB7_CHLRE REDRAFT_129362 FAK1; ODA5-associated flagellar adenylate kinase  [SP:A8HQF3_CHLRE REDRAFT_141571 hypothetical protein  [SP:A8I9K4_CHLRE REDRAFT_196915 FAK2; flagellar adenylate kinase  [SP:A8JJR9_CHLRE
- ATP_c + CMP <-> ADP_c + CDP in the unknownCompartment3. uridine monophosphate kinase, encoded by PYR6 [AT5G26667]. GENE_LIST: AT5G26667
Gene Name:
Enzyme Name: uridine monophosphate kinase
EC: 2.7.4.14
- CDP + Thioredoxin -> H2O_c + Oxidized thioredoxin + dCDP in the unknownCompartment3. ribonucleoside-diphosphate reductase small chain, putative / ribonucleotide reductase, putative, encoded by RNR1 [AT2G21790] or RNR2A [AT3G23580] or TSO2 [AT3G27060]. GENE_LIST: AT2G21790 AT3G23580 AT3G27060
Gene Name:
Enzyme Name: ribonucleoside-diphosphate reductase small chain, putative / ribonucleotide reductase, putative
EC: 1.17.4.1
- CMP + H2O_c -> Cytidine + Orthophosphate_c in the unknownCompartment3. acid phosphatase survival protein SurE, putative, encoded by AT1G72880 or AT4G14930. GENE_LIST: AT1G72880 AT4G14930
Gene Name:
Enzyme Name: acid phosphatase survival protein SurE, putative
EC: 3.1.3.5
- Cytidine + H2O_c -> NH3_c + Uridine in the unknownCompartment3. cytidine deaminase (CDD) / cytidine aminohydrolase, encoded by CDA1 [AT2G19570]. GENE_LIST: AT2G19570
Gene Name:
Enzyme Name: cytidine deaminase (CDD) / cytidine aminohydrolase
EC: 3.5.4.5
- ATP_c + NH3_c + UTP_c -> ADP_c + CTP_c + Orthophosphate_c in the unknownCompartment3. CTP synthase, putative / UTP--ammonia ligase, putative, encoded by AT1G30820 or AT2G34890 or emb2742 [AT3G12670]. GENE_LIST: AT1G30820 AT2G34890 AT3G12670
Gene Name:
Enzyme Name: CTP synthase, putative / UTP--ammonia ligase, putative
EC: 6.3.4.2
- CTP_c + H2O_c -> CDP + Orthophosphate_c in the unknownCompartment3. CTP diphosphohydrolase, no gene assigned. GENE_LIST:
Gene Name:
Enzyme Name:
EC:
- CDP + H2O_c -> CMP + Orthophosphate_c in the unknownCompartment3. CDP diphosphohydrolase, no gene assigned. GENE_LIST:
Gene Name:
Enzyme Name:
EC:
- Orthophosphate_c + Uridine <-> Uracil + alpha-D-Ribose 1-phosphate in the unknownCompartment3. Uridine:orthophosphate ribosyltransferase, no gene assigned. GENE_LIST:
Gene Name:
Enzyme Name:
EC:
- Pyrophosphate_c + UMP <-> 5-Phospho-alpha-D-ribose 1-diphosphate + Uracil in the unknownCompartment3. uracil phosphoribosyltransferase, putative / UMP pyrophosphorylase, putative / UPRTase, putative, encoded by UPP [AT3G53900]. GENE_LIST: AT3G53900
Gene Name:
Enzyme Name: uracil phosphoribosyltransferase, putative / UMP pyrophosphorylase, putative / UPRTase, putative
EC: 2.4.2.9
- Orotidine 5'-phosphate + Pyrophosphate_c <-> 5-Phospho-alpha-D-ribose 1-diphosphate + Orotate in the unknownCompartment3. uridine 5'-monophosphate synthase / UMP synthase (PYRE-F) (UMPS), encoded by AT3G54470. GENE_LIST: AT3G54470
Gene Name:
Enzyme Name: uridine 5'-monophosphate synthase / UMP synthase (PYRE-F) (UMPS)
EC: 2.4.2.10 4.1.1.23 4.1.1.23
- (S)-Dihydroorotate + Oxygen_c <-> H2O2 + Orotate in the unknownCompartment3. dihydroorotate dehydrogenase precursor (dihydroorotate oxidase) (sp|P32746), no gene assigned. GENE_LIST:
Gene Name:
Enzyme Name: dihydroorotate dehydrogenase precursor (dihydroorotate oxidase) (sp|P32746)
EC: 1.3.3.1 1.3.99.11
- D-Ribose 5-phosphate + Uracil <-> H2O_c + Pseudouridine 5'-phosphate in the unknownCompartment3. tRNA pseudouridine synthase family protein, no gene assigned. GENE_LIST:
Gene Name:
Enzyme Name: tRNA pseudouridine synthase family protein
EC: 4.2.1.70
- ATP_c + H2O_c + L-Glutamine_c + UTP_c -> ADP_c + CTP_c + L-Glutamate_c + Orthophosphate_c in the unknownCompartment3. CTP synthase, putative / UTP--ammonia ligase, putative, encoded by AT1G30820 or AT2G34890 or emb2742 [AT3G12670]. GENE_LIST: AT1G30820 AT2G34890 AT3G12670
Gene Name:
Enzyme Name: CTP synthase, putative / UTP--ammonia ligase, putative
EC: 6.3.4.2
- Cytidine + Orthophosphate_c <-> Cytosine + alpha-D-Ribose 1-phosphate in the unknownCompartment3. Cytidine:orthophosphate alpha-D-ribosyltransferase, no gene assigned. GENE_LIST:
Gene Name:
Enzyme Name:
EC:
- Cytosine + H2O_c -> NH3_c + Uracil in the unknownCompartment3. Cytosine aminohydrolase, no gene assigned. GENE_LIST:
Gene Name:
Enzyme Name:
EC:
- 3-Ureidopropionate + H2O_c <-> CO2_c + NH3_c + beta-Alanine in the unknownCompartment3. beta-ureidopropionase, encoded by BETA-UP [AT5G64370]. GENE_LIST: AT5G64370
Gene Name:
Enzyme Name: beta-ureidopropionase
EC: 3.5.1.6
- 5,6-Dihydrouracil + NADP+ <-> H+_c + NADPH + Uracil in the unknownCompartment3. 5,6-Dihydrouracil:NADP+ oxidoreductase, no gene assigned. GENE_LIST:
Gene Name:
Enzyme Name:
EC:
- H+_c + NADPH + Oxidized thioredoxin -> NADP+ + Thioredoxin in the unknownCompartment3. thioredoxin reductase 2 / NADPH-dependent thioredoxin reductase 2 (NTR2), encoded by NTRB [AT4G35460]. GENE_LIST: AT4G35460
Gene Name:
Enzyme Name: thioredoxin reductase 2 / NADPH-dependent thioredoxin reductase 2 (NTR2)
EC: 1.8.1.9
- Thioredoxin + UDP -> H2O_c + Oxidized thioredoxin + dUDP in the unknownCompartment3. ribonucleoside-diphosphate reductase small chain, putative / ribonucleotide reductase, putative, encoded by RNR1 [AT2G21790] or RNR2A [AT3G23580] or TSO2 [AT3G27060]. GENE_LIST: AT2G21790 AT3G23580 AT3G27060
Gene Name:
Enzyme Name: ribonucleoside-diphosphate reductase small chain, putative / ribonucleotide reductase, putative
EC: 1.17.4.1
- 2 ATP_c + H2O_c + HCO3- + L-Glutamine_c -> 2 ADP_c + Carbamoyl phosphate + L-Glutamate_c + Orthophosphate_c in the unknownCompartment3. carbamoyl-phosphate synthase family protein, encoded by CARA [AT3G27740]. GENE_LIST: AT3G27740
Gene Name:
Enzyme Name: carbamoyl-phosphate synthase [glutamine-hydrolyzing] (CARA) / glutamine-dependent carbamoyl-phosphate synthase small subunit carbamoyl-phosphate synthase family protein
EC: 6.3.5.5
- Carbamoyl phosphate + L-Aspartate_c -> N-Carbamoyl-L-aspartate + Orthophosphate_c in the unknownCompartment3. aspartate carabmoyltransferase, chloroplast / aspartate transcarbamylase / ATCase (PYRB), encoded by PYRB [AT3G20330]. GENE_LIST: AT3G20330
Gene Name:
Enzyme Name: aspartate carabmoyltransferase, chloroplast / aspartate transcarbamylase / ATCase (PYRB)
EC: 2.1.3.2
- (S)-Dihydroorotate + H2O_c <-> N-Carbamoyl-L-aspartate in the unknownCompartment3. amidohydrolase family protein, encoded by ALN [AT4G04955]. GENE_LIST: AT4G04955
Gene Name:
Enzyme Name: amidohydrolase family protein
EC: 3.5.2.3
- Deoxyuridine + Orthophosphate_c <-> 2-Deoxy-D-ribose 1-phosphate + Uracil in the unknownCompartment3. deoxyuridine:orthophosphate 2-deoxy-D-ribosyltransferase, no gene assigned. GENE_LIST:
Gene Name:
Enzyme Name:
EC:
- H2O_c + UMP -> Orthophosphate_c + Uridine in the unknownCompartment3. acid phosphatase survival protein SurE, putative, encoded by AT1G72880 or AT4G14930. GENE_LIST: AT1G72880 AT4G14930
Gene Name:
Enzyme Name: acid phosphatase survival protein SurE, putative
EC: 3.1.3.5
- ATP_c + Uridine -> ADP_c + UMP in the unknownCompartment3. ATP:uridine 5'-phosphotransferase, no gene assigned. GENE_LIST:
Gene Name:
Enzyme Name:
EC:
- UTP_c + Uridine -> UDP + UMP in the unknownCompartment3. UTP:uridine 5'-phosphotransferase, no gene assigned. GENE_LIST:
Gene Name:
Enzyme Name:
EC:
- GTP_c + Uridine -> GDP + UMP in the unknownCompartment3. GTP:uridine 5'-phosphotransferase, no gene assigned. GENE_LIST:
Gene Name:
Enzyme Name:
EC:
- ITP + Uridine -> IDP + UMP in the unknownCompartment3. ITP:uridine 5'-phosphotransferase, no gene assigned. GENE_LIST:
Gene Name:
Enzyme Name:
EC:
- Uridine + dATP_c -> UMP + dADP in the unknownCompartment3. dATP:uridine 5'-phosphotransferase, no gene assigned. GENE_LIST:
Gene Name:
Enzyme Name:
EC:
- Uridine + dGTP_c -> UMP + dGDP in the unknownCompartment3. dGTP:uridine 5'-phosphotransferase, no gene assigned. GENE_LIST:
Gene Name:
Enzyme Name:
EC:
- Uridine + dTTP_c -> UMP + dTDP in the unknownCompartment3. dTTP:uridine 5'-phosphotransferase, no gene assigned. GENE_LIST:
Gene Name:
Enzyme Name:
EC:
- H2O_c + dTDP -> Orthophosphate_c + dTMP in the unknownCompartment3. dTDP diphosphohydrolase, no gene assigned. GENE_LIST:
Gene Name:
Enzyme Name:
EC:
- H2O_c + dTMP -> Orthophosphate_c + Thymidine in the unknownCompartment3. acid phosphatase survival protein SurE, putative, no gene assigned. GENE_LIST:
Gene Name:
Enzyme Name: acid phosphatase survival protein SurE, putative
EC: 3.1.3.35 3.1.3.5
- ATP_c + Thymidine -> ADP_c + dTMP in the unknownCompartment3. thymidine kinase, putative, encoded by TK1a [AT3G07800] or TK1b [AT5G23070]. GENE_LIST: AT3G07800 AT5G23070
Gene Name:
Enzyme Name: thymidine kinase, putative
EC: 2.7.1.21
- 5,10-Methylenetetrahydrofolate + dUMP <-> Dihydrofolate + dTMP in the unknownCompartment3. bifunctional dihydrofolate reductase-thymidylate synthase 1 / DHFR-TS (THY-1), encoded by THY-1 [AT2G16370]. GENE_LIST: AT2G16370
Gene Name:
Enzyme Name: bifunctional dihydrofolate reductase-thymidylate synthase 1 / DHFR-TS (THY-1)
EC: 1.5.1.3 2.1.1.45 1.5.1.3
- Uridine + dCTP_c -> UMP + dCDP in the unknownCompartment3. dCTP:uridine 5'-phosphotransferase, no gene assigned. GENE_LIST:
Gene Name:
Enzyme Name:
EC:
- Uridine + dUTP -> UMP + dUDP in the unknownCompartment3. dUTP:uridine 5'-phosphotransferase, no gene assigned. GENE_LIST:
Gene Name:
Enzyme Name:
EC:
- H2O_c + Uridine -> D-Ribose + Uracil in the unknownCompartment3. Uridine ribohydrolase, no gene assigned. GENE_LIST:
Gene Name:
Enzyme Name:
EC:
- H2O_c + dCMP -> NH3_c + dUMP in the unknownCompartment3. cytidine/deoxycytidylate deaminase family protein, encoded by AT3G48540. GENE_LIST: AT3G48540
Gene Name:
Enzyme Name: cytidine/deoxycytidylate deaminase family protein
EC: 3.5.4.12
- H2O_c + dUMP -> Deoxyuridine + Orthophosphate_c in the unknownCompartment3. 5'-nucleotidase (dUMP), no gene assigned. GENE_LIST:
Gene Name:
Enzyme Name:
EC:
- ATP_c + Deoxyuridine -> ADP_c + dUMP in the unknownCompartment3. thymidine kinase, putative, encoded by TK1a [AT3G07800] or TK1b [AT5G23070]. GENE_LIST: AT3G07800 AT5G23070
Gene Name:
Enzyme Name: thymidine kinase, putative
EC: 2.7.1.21
- H2O_c + dCMP -> Deoxycytidine + Orthophosphate_c in the unknownCompartment3. acid phosphatase survival protein SurE, putative, encoded by AT1G72880 or AT4G14930. GENE_LIST: AT1G72880 AT4G14930
Gene Name:
Enzyme Name: acid phosphatase survival protein SurE, putative
EC: 3.1.3.5
- Deoxycytidine + H2O_c -> Deoxyuridine + NH3_c in the unknownCompartment3. cytidine deaminase (CDD) / cytidine aminohydrolase, no gene assigned. GENE_LIST:
Gene Name:
Enzyme Name: cytidine deaminase (CDD) / cytidine aminohydrolase
EC: 3.5.4.14 3.5.4.5
- ATP_c + Deoxycytidine -> ADP_c + dCMP in the unknownCompartment3. ATP:deoxycitidine 5'-phosphotransferase, no gene assigned. GENE_LIST:
Gene Name:
Enzyme Name:
EC:
- ATP_c + dCMP -> ADP_c + dCDP in the unknownCompartment3. uridylate kinase , uridine monophosphate kinase , UMP kinase (PYR6), encoded by PYR6 [AT5G26667]. GENE_LIST: AT5G26667
Gene Name: no gene name found ath00240.gene
Enzyme Name: uridylate kinase , uridine monophosphate kinase , UMP kinase (PYR6)
EC: 2.7.4.14
- H2O_c + dUTP -> Pyrophosphate_c + dUMP in the unknownCompartment3. deoxyuridine 5'-triphosphate nucleotidohydrolase family, encoded by AT4G13720. GENE_LIST: AT4G13720
Gene Name:
Enzyme Name: deoxyuridine 5'-triphosphate nucleotidohydrolase family
EC: 3.6.1.19 3.6.1.23
- 5,6-Dihydrouracil + H2O_c <-> 3-Ureidopropionate in the unknownCompartment3. dihydropyrimidinase, encoded by PYD2 [AT5G12200]. GENE_LIST: AT5G12200
Gene Name:
Enzyme Name: dihydropyrimidinase
EC: 3.5.2.2
- 5,6-Dihydrothymine + H2O_c <-> 3-Ureidoisobutyrate in the unknownCompartment3. dihydropyrimidinase, encoded by PYD2 [AT5G12200]. GENE_LIST: AT5G12200
Gene Name:
Enzyme Name: dihydropyrimidinase
EC: 3.5.2.2
- 3-Ureidoisobutyrate + H2O_c -> 3-Aminoisobutanoate + CO2_c + NH3_c in the unknownCompartment3. beta-ureidopropionase, encoded by BETA-UP [AT5G64370]. GENE_LIST: AT5G64370
Gene Name:
Enzyme Name: beta-ureidopropionase
EC: 3.5.1.6
- H2O_c + UTP_c -> Pyrophosphate_c + UMP in the unknownCompartment3. inosine triphosphate pyrophosphatase, putative, HAM1 family protein, encoded by AT4G13720. GENE_LIST: AT4G13720
Gene Name:
Enzyme Name: inosine triphosphate pyrophosphatase, putative, HAM1 family protein
EC: 3.6.1.19
- H2O_c + UTP_c -> Orthophosphate_c + UDP in the unknownCompartment3. UTP diphosphohydrolase, no gene assigned. GENE_LIST:
Gene Name:
Enzyme Name:
EC:
- H2O_c + dTTP_c -> Orthophosphate_c + dTDP in the unknownCompartment3. dTTP nucleotidohydrolase, no gene assigned. GENE_LIST:
Gene Name:
Enzyme Name:
EC:
- 5,6-Dihydrothymine + NADP+ <-> H+_c + NADPH + Thymine in the unknownCompartment3. 5,6-Dihydrothymine:NADP+ oxidoreductase, no gene assigned. GENE_LIST:
Gene Name:
Enzyme Name:
EC: REDRAFT_134846 TBA1; psbA translation factor  [SP:A8HTK7_CHLRE
- ATP_c + Cytidine -> ADP_c + CMP in the unknownCompartment3. ATP:cytidine 5'-phosphotransferase, no gene assigned. GENE_LIST:
Gene Name:
Enzyme Name:
EC:
- Cytidine + UTP_c -> CMP + UDP in the unknownCompartment3. UTP:cytidine 5'-phosphotransferase, no gene assigned. GENE_LIST:
Gene Name:
Enzyme Name:
EC:
- Cytidine + GTP_c -> CMP + GDP in the unknownCompartment3. GTP:cytidine 5'-phosphotransferase, no gene assigned. GENE_LIST:
Gene Name:
Enzyme Name:
EC:
- Cytidine + ITP -> CMP + IDP in the unknownCompartment3. ITP:cytidine 5'-phosphotransferase, no gene assigned. GENE_LIST:
Gene Name:
Enzyme Name:
EC:
- Cytidine + dATP_c -> CMP + dADP in the unknownCompartment3. dATP:cytidine 5'-phosphotransferase, no gene assigned. GENE_LIST:
Gene Name:
Enzyme Name:
EC:
- Cytidine + dGTP_c -> CMP + dGDP in the unknownCompartment3. dGTP:cytidine 5'-phosphotransferase, no gene assigned. GENE_LIST:
Gene Name:
Enzyme Name:
EC:
- Cytidine + dTTP_c -> CMP + dTDP in the unknownCompartment3. dTTP:cytidine 5'-phosphotransferase, no gene assigned. GENE_LIST:
Gene Name:
Enzyme Name:
EC:
- Cytidine + dCTP_c -> CMP + dCDP in the unknownCompartment3. dCTP:cytidine 5'-phosphotransferase, no gene assigned. GENE_LIST:
Gene Name:
Enzyme Name:
EC:
- Cytidine + dUTP -> CMP + dUDP in the unknownCompartment3. dUTP:cytidine 5'-phosphotransferase, no gene assigned. GENE_LIST:
Gene Name:
Enzyme Name:
EC:
- AMP_c + UTP_c -> ADP_c + UDP in the unknownCompartment3. Uridine triphosphate:AMP phosphotransferase, no gene assigned. GENE_LIST:
Gene Name:
Enzyme Name:
EC:
- 2 ATP_m + H2O_m + HCO3- + L-Glutamine_m -> 2 ADP_m + Carbamoyl phosphate + L-Glutamate_m + Orthophosphate_m in the unknownCompartment5. carbamoyl-phosphate synthase family protein, encoded by CARA [AT3G27740]. GENE_LIST: AT3G27740
Gene Name:
Enzyme Name: carbamoyl-phosphate synthase family protein
EC: 6.3.5.5
- Orotidine 5'-phosphate -> CO2_c + UMP in the unknownCompartment3. uridine 5'-monophosphate synthase / UMP synthase (PYRE-F) (UMPS), encoded by AT3G54470. GENE_LIST: AT3G54470
Gene Name:
Enzyme Name: uridine 5'-monophosphate synthase / UMP synthase (PYRE-F) (UMPS)
EC: 2.4.2.10 4.1.1.23 4.1.1.23